One subsystem of 688246.3 (emmamglass/ProbioticsAndWomensHealth), a genome-scale metabolic model of Hallella multisaccharivorax DSM 17128: 5 reactions and 6 genes.
The model file names no subsystems; reactions are grouped by the subsystem or pathway that their identifiers have in BiGG, VMH, KEGG or MetaCyc, so a group may be only a fragment of its pathway.
Identifiers like csg:Cylst_0653 are KEGG genes, often of other species, which seem to stand in for this genome's matching genes.

reaction | equation | compartment | EC | gene rule | PMID
Myo-Inositol-Hexaphosphate 3-Phosphohydrolase | Phytate + H2O <=> Inositol 1,2,4,5,6-pentakisphosphate + Phosphate | cytosol | 3.1.3.62, 3.1.3.8 | csg:Cylst_0653 | -
Scyllo-Inositol:Nad+ Oxidoreductase | scyllo-Inositol + NAD <=> 2-Inosose + NADH + H+ | cytosol | 1.1.1.-, 1.1.1.370 | psac:PSM36_1243 | -
scyllo-inositol:NADP+ oxidoreductase | NADP + scyllo-Inositol <=> NADPH + H+ + 2-Inosose | cytosol | 1.1.1.-, 1.1.1.371 | ess:ATZ33_01140 | -
Inositol-1,3,4,5-Tetrakisphosphate 3-Phosphatase | Inositol 1,3,4,5-tetrakisphosphate + H2O <=> Ins(1,4,5)P3 + Phosphate | cytosol | 3.1.3.62 | fmo:C4N19_07540 or fpp:FPB0191_00112 | -
D-Chiro-Inositol:Nad+ Oxidoreductase | (+)-chiro-inositol + NAD <=> (2R,3R,4S,5S,6R)-2,3,4,5,6-pentahydroxycyclohexanone + NADH + H+ | cytosol | 1.1.1.18, 1.1.1.369 | csc:Csac_2738 | -

Subsystem: Inositol phosphate metabolism